S63_minglc_871_04-11-2021 (andreas-wagner-uzh/community-assembly-2022): Fructose and mannose metabolism
Organism: an organism or community that the file does not name
7 reactions.
The model file names no subsystems; reactions are grouped by the subsystem or pathway that their identifiers have in BiGG, VMH, KEGG or MetaCyc, so a group may be only a fragment of its pathway.

- L-Rhamnonate <=> H2O + 2-Dehydro-3-deoxy-L-rhamnonate in the cytosol. L-Rhamnonate hydro-lyase, no gene assigned.
- NAD + sbt-D <=> NADH + H+ + fru in the cytosol. D-Glucitol:NAD+ 2-oxidoreductase, no gene assigned.
- NAD + mnl <=> NADH + H+ + fru in the cytosol. D-Mannitol:NAD+ 2-oxidoreductase, no gene assigned.
- NADP + mnl <=> NADPH + H+ + fru in the cytosol. D-Mannitol:NADP+ 2-oxidoreductase, no gene assigned.
- H2O + mnl1p <=> Phosphate + mnl in the cytosol. D-Mannitol-1-phosphate phosphohydrolase, no gene assigned.
- PPi + 6-O-phosphonato-beta-D-fructofuranose <=> Phosphate + 1,6-di-O-phosphonato-beta-D-fructofuranose in the cytosol. 6-phosphofructokinase (pyrophosphate), no gene assigned.
- NAD + L-Rhamnofuranose <=> NADH + H+ + L-Rhamno-1,4-lactone in the cytosol. L-Rhamnofuranose:NAD+ 1-oxidoreductase, no gene assigned.